ecModel (SysBioChalmers/EnzymeConstrained_humanModels): Transport (part 70 of 100)
Organism: Homo sapiens
21240 reactions and 2308 genes.
The model file names no subsystems; reactions are grouped by the subsystem or pathway that their identifiers have in BiGG, VMH, KEGG or MetaCyc, so a group may be only a fragment of its pathway.

- 1.52877e-07 prot_Q08426 [extracellular] + pmet_FAOXC122x [peroxisome] => 2,6-Dodecadienoyl Coenzyme A [peroxisome]. Isomerization (C12:2), Peroxisomal (No1), encoded by EHHADH.
- 1.0175e-05 prot_O75521 [extracellular] + pmet_FAOXC122x [peroxisome] => 2,6-Dodecadienoyl Coenzyme A [peroxisome]. Isomerization (C12:2), Peroxisomal (No2), encoded by ECI2.
- 4.90167e-08 prot_P30084 [extracellular] + pmet_FAOXC123C102m [mitochondria] => acetyl-CoA [mitochondria] + H+ [mitochondria] + NADH [mitochondria] + 4,7-Decadienoyl Coenzyme A [mitochondria]. Fatty Acid Beta Oxidation (C12:3->C10:2), Mitochondrial (No1), encoded by ECHS1.
- 1.52877e-07 prot_Q16836 [extracellular] + pmet_FAOXC123C102m [mitochondria] => acetyl-CoA [mitochondria] + H+ [mitochondria] + NADH [mitochondria] + 4,7-Decadienoyl Coenzyme A [mitochondria]. Fatty Acid Beta Oxidation (C12:3->C10:2), Mitochondrial (No2), encoded by HADH.
- 1.87688e-05 prot_P42765 [extracellular] + pmet_FAOXC123C102m [mitochondria] => acetyl-CoA [mitochondria] + H+ [mitochondria] + NADH [mitochondria] + 4,7-Decadienoyl Coenzyme A [mitochondria]. Fatty Acid Beta Oxidation (C12:3->C10:2), Mitochondrial (No3), encoded by ACAA2.
- 1.87688e-05 prot_P09110 [extracellular] + pmet_FAOXC123C102x [peroxisome] => acetyl-CoA [peroxisome] + H+ [peroxisome] + NADH [peroxisome] + 4,7-Decadienoyl Coenzyme A [peroxisome]. Fatty Acid Beta Oxidation (C12:3->C10:2), Peroxisomal (No1), encoded by ACAA1.
- 1.52877e-07 prot_Q08426 [extracellular] + pmet_FAOXC123C102x [peroxisome] => acetyl-CoA [peroxisome] + H+ [peroxisome] + NADH [peroxisome] + 4,7-Decadienoyl Coenzyme A [peroxisome]. Fatty Acid Beta Oxidation (C12:3->C10:2), Peroxisomal (No2), encoded by EHHADH.
- 1.41723e-06 prot_P51659 [extracellular] + pmet_FAOXC123C102x [peroxisome] => acetyl-CoA [peroxisome] + H+ [peroxisome] + NADH [peroxisome] + 4,7-Decadienoyl Coenzyme A [peroxisome]. Fatty Acid Beta Oxidation (C12:3->C10:2), Peroxisomal (No3), encoded by HSD17B4.
- 1.52877e-07 prot_Q08426 [extracellular] + pmet_FAOXC123x [peroxisome] => 2,6,9-Dodecatrienoyl Coenzyme A [peroxisome]. Isomerization (C12:3), Peroxisomal (No1), encoded by EHHADH.
- 1.0175e-05 prot_O75521 [extracellular] + pmet_FAOXC123x [peroxisome] => 2,6,9-Dodecatrienoyl Coenzyme A [peroxisome]. Isomerization (C12:3), Peroxisomal (No2), encoded by ECI2.
- 1.44676e-05 prot_P11310 [extracellular] + pmet_FAOXC12C10m [mitochondria] => acetyl-CoA [mitochondria] + decanoyl-CoA [mitochondria] + FADH2 [mitochondria] + H+ [mitochondria] + NADH [mitochondria]. Fatty Acid Beta Oxidation (C12->C10), Mitochondrial (No1), encoded by ACADM.
- 4.90167e-08 prot_P30084 [extracellular] + pmet_FAOXC12C10m [mitochondria] => acetyl-CoA [mitochondria] + decanoyl-CoA [mitochondria] + FADH2 [mitochondria] + H+ [mitochondria] + NADH [mitochondria]. Fatty Acid Beta Oxidation (C12->C10), Mitochondrial (No2), encoded by ECHS1.
- 1.52877e-07 prot_Q16836 [extracellular] + pmet_FAOXC12C10m [mitochondria] => acetyl-CoA [mitochondria] + decanoyl-CoA [mitochondria] + FADH2 [mitochondria] + H+ [mitochondria] + NADH [mitochondria]. Fatty Acid Beta Oxidation (C12->C10), Mitochondrial (No3), encoded by HADH.
- 1.87688e-05 prot_P42765 [extracellular] + pmet_FAOXC12C10m [mitochondria] => acetyl-CoA [mitochondria] + decanoyl-CoA [mitochondria] + FADH2 [mitochondria] + H+ [mitochondria] + NADH [mitochondria]. Fatty Acid Beta Oxidation (C12->C10), Mitochondrial (No4), encoded by ACAA2.
- 1.87688e-05 prot_P09110 [extracellular] + pmet_FAOXC12C10x [peroxisome] => acetyl-CoA [peroxisome] + decanoyl-CoA [peroxisome] + H+ [peroxisome] + H2O2 [peroxisome] + NADH [peroxisome]. Fatty Acid Beta Oxidation (C12->C10), Peroxisomal (No1), encoded by ACAA1.
- 1.52877e-07 prot_Q08426 [extracellular] + pmet_FAOXC12C10x [peroxisome] => acetyl-CoA [peroxisome] + decanoyl-CoA [peroxisome] + H+ [peroxisome] + H2O2 [peroxisome] + NADH [peroxisome]. Fatty Acid Beta Oxidation (C12->C10), Peroxisomal (No2), encoded by EHHADH.
- 1.41723e-06 prot_P51659 [extracellular] + pmet_FAOXC12C10x [peroxisome] => acetyl-CoA [peroxisome] + decanoyl-CoA [peroxisome] + H+ [peroxisome] + H2O2 [peroxisome] + NADH [peroxisome]. Fatty Acid Beta Oxidation (C12->C10), Peroxisomal (No3), encoded by HSD17B4.
- 12.8601 prot_Q15067 [extracellular] + pmet_FAOXC12C10x [peroxisome] => acetyl-CoA [peroxisome] + decanoyl-CoA [peroxisome] + H+ [peroxisome] + H2O2 [peroxisome] + NADH [peroxisome]. Fatty Acid Beta Oxidation (C12->C10), Peroxisomal (No4), encoded by ACOX1.
- 1.44676e-05 prot_P11310 [extracellular] + pmet_FAOXC12C12OHm [mitochondria] => (S)-3-hydroxydodecanoyl-CoA [mitochondria] + FADH2 [mitochondria]. Fatty Acid Beta Oxidation (C12->Ohc12), Mitochondrial (No1), encoded by ACADM.
- 4.90167e-08 prot_P30084 [extracellular] + pmet_FAOXC12C12OHm [mitochondria] => (S)-3-hydroxydodecanoyl-CoA [mitochondria] + FADH2 [mitochondria]. Fatty Acid Beta Oxidation (C12->Ohc12), Mitochondrial (No2), encoded by ECHS1.
- 1.87688e-05 prot_P09110 [extracellular] + pmet_FAOXC12DCC10DCx [peroxisome] => acetyl-CoA [peroxisome] + H+ [peroxisome] + H2O2 [peroxisome] + NADH [peroxisome] + Sebacoyl Coenzyme A [peroxisome]. Fatty Acid Beta Oxidation (C12Dc->C10Dc), Peroxisomal (No1), encoded by ACAA1.
- 1.52877e-07 prot_Q08426 [extracellular] + pmet_FAOXC12DCC10DCx [peroxisome] => acetyl-CoA [peroxisome] + H+ [peroxisome] + H2O2 [peroxisome] + NADH [peroxisome] + Sebacoyl Coenzyme A [peroxisome]. Fatty Acid Beta Oxidation (C12Dc->C10Dc), Peroxisomal (No2), encoded by EHHADH.
- 1.41723e-06 prot_P51659 [extracellular] + pmet_FAOXC12DCC10DCx [peroxisome] => acetyl-CoA [peroxisome] + H+ [peroxisome] + H2O2 [peroxisome] + NADH [peroxisome] + Sebacoyl Coenzyme A [peroxisome]. Fatty Acid Beta Oxidation (C12Dc->C10Dc), Peroxisomal (No3), encoded by HSD17B4.
- 12.8601 prot_Q15067 [extracellular] + pmet_FAOXC12DCC10DCx [peroxisome] => acetyl-CoA [peroxisome] + H+ [peroxisome] + H2O2 [peroxisome] + NADH [peroxisome] + Sebacoyl Coenzyme A [peroxisome]. Fatty Acid Beta Oxidation (C12Dc->C10Dc), Peroxisomal (No4), encoded by ACOX1.
- 0.00574384 prot_P50416 [extracellular] + pmet_FAOXC12DCc [cytosol] => CoA [cytosol] + Dodecanedioyl Carnitine [cytosol]. Formation of Dodecanedioyl Carnitine (No1), encoded by CPT1A.
- 0.00574384 prot_Q8TCG5 [extracellular] + pmet_FAOXC12DCc [cytosol] => CoA [cytosol] + Dodecanedioyl Carnitine [cytosol]. Formation of Dodecanedioyl Carnitine (No2), encoded by CPT1C.
- 0.00574384 prot_Q92523 [extracellular] + pmet_FAOXC12DCc [cytosol] => CoA [cytosol] + Dodecanedioyl Carnitine [cytosol]. Formation of Dodecanedioyl Carnitine (No3), encoded by CPT1B.
- 1.87688e-05 prot_P09110 [extracellular] + pmet_FAOXC13BRC11BRx [peroxisome] => acetyl-CoA [peroxisome] + H+ [peroxisome] + H2O2 [peroxisome] + NADH [peroxisome] + 2,6,10-Trimethyl Undecanoyl Coenzyme A [peroxisome]. Fatty Acid Beta Oxidation (C13Br->C11Br), Peroxisomal (No1), encoded by ACAA1.
- 12.8601 prot_O15254 [extracellular] + pmet_FAOXC13BRC11BRx [peroxisome] => acetyl-CoA [peroxisome] + H+ [peroxisome] + H2O2 [peroxisome] + NADH [peroxisome] + 2,6,10-Trimethyl Undecanoyl Coenzyme A [peroxisome]. Fatty Acid Beta Oxidation (C13Br->C11Br), Peroxisomal (No2), encoded by ACOX3.
- 1.52877e-07 prot_Q08426 [extracellular] + pmet_FAOXC13BRC11BRx [peroxisome] => acetyl-CoA [peroxisome] + H+ [peroxisome] + H2O2 [peroxisome] + NADH [peroxisome] + 2,6,10-Trimethyl Undecanoyl Coenzyme A [peroxisome]. Fatty Acid Beta Oxidation (C13Br->C11Br), Peroxisomal (No3), encoded by EHHADH.
- 1.41723e-06 prot_P51659 [extracellular] + pmet_FAOXC13BRC11BRx [peroxisome] => acetyl-CoA [peroxisome] + H+ [peroxisome] + H2O2 [peroxisome] + NADH [peroxisome] + 2,6,10-Trimethyl Undecanoyl Coenzyme A [peroxisome]. Fatty Acid Beta Oxidation (C13Br->C11Br), Peroxisomal (No4), encoded by HSD17B4.
- 6.82501e-06 prot_P49748 [extracellular] + pmet_FAOXC13C11m [mitochondria] => acetyl-CoA [mitochondria] + FADH2 [mitochondria] + H+ [mitochondria] + NADH [mitochondria] + Undecanoyl Coenzyme A [mitochondria]. Fatty Acid Beta Oxidation (C13->C11), Mitochondrial (No1), encoded by ACADVL.
- 2.38368e-06 prot_P40939 [extracellular] + pmet_FAOXC13C11m [mitochondria] => acetyl-CoA [mitochondria] + FADH2 [mitochondria] + H+ [mitochondria] + NADH [mitochondria] + Undecanoyl Coenzyme A [mitochondria]. Fatty Acid Beta Oxidation (C13->C11), Mitochondrial (No2), encoded by HADHA.
- 1.87688e-05 prot_P55084 [extracellular] + pmet_FAOXC13C11m [mitochondria] => acetyl-CoA [mitochondria] + FADH2 [mitochondria] + H+ [mitochondria] + NADH [mitochondria] + Undecanoyl Coenzyme A [mitochondria]. Fatty Acid Beta Oxidation (C13->C11), Mitochondrial (No3), encoded by HADHB.
- 6.82501e-06 prot_P49748 [extracellular] + pmet_FAOXC141C121m [mitochondria] => acetyl-CoA [mitochondria] + FADH2 [mitochondria] + H+ [mitochondria] + NADH [mitochondria] + 5-Dodecenoyl Coenzyme A [mitochondria]. Fatty Acid Beta Oxidation (C14:1->C12:1), Mitochondrial (No1), encoded by ACADVL.
- 2.38368e-06 prot_P40939 [extracellular] + pmet_FAOXC141C121m [mitochondria] => acetyl-CoA [mitochondria] + FADH2 [mitochondria] + H+ [mitochondria] + NADH [mitochondria] + 5-Dodecenoyl Coenzyme A [mitochondria]. Fatty Acid Beta Oxidation (C14:1->C12:1), Mitochondrial (No2), encoded by HADHA.
- 1.87688e-05 prot_P55084 [extracellular] + pmet_FAOXC141C121m [mitochondria] => acetyl-CoA [mitochondria] + FADH2 [mitochondria] + H+ [mitochondria] + NADH [mitochondria] + 5-Dodecenoyl Coenzyme A [mitochondria]. Fatty Acid Beta Oxidation (C14:1->C12:1), Mitochondrial (No3), encoded by HADHB.
- 1.87688e-05 prot_P09110 [extracellular] + pmet_FAOXC141C121x [peroxisome] => (3Z)-dodecenoyl-CoA [peroxisome] + acetyl-CoA [peroxisome] + H+ [peroxisome] + H2O2 [peroxisome] + NADH [peroxisome]. Fatty Acid Beta Xoidation (C14:1->C12:1), Peroxisomal (No1), encoded by ACAA1.
- 1.52877e-07 prot_Q08426 [extracellular] + pmet_FAOXC141C121x [peroxisome] => (3Z)-dodecenoyl-CoA [peroxisome] + acetyl-CoA [peroxisome] + H+ [peroxisome] + H2O2 [peroxisome] + NADH [peroxisome]. Fatty Acid Beta Xoidation (C14:1->C12:1), Peroxisomal (No2), encoded by EHHADH.
- 1.41723e-06 prot_P51659 [extracellular] + pmet_FAOXC141C121x [peroxisome] => (3Z)-dodecenoyl-CoA [peroxisome] + acetyl-CoA [peroxisome] + H+ [peroxisome] + H2O2 [peroxisome] + NADH [peroxisome]. Fatty Acid Beta Xoidation (C14:1->C12:1), Peroxisomal (No3), encoded by HSD17B4.
- 12.8601 prot_Q15067 [extracellular] + pmet_FAOXC141C121x [peroxisome] => (3Z)-dodecenoyl-CoA [peroxisome] + acetyl-CoA [peroxisome] + H+ [peroxisome] + H2O2 [peroxisome] + NADH [peroxisome]. Fatty Acid Beta Xoidation (C14:1->C12:1), Peroxisomal (No4), encoded by ACOX1.
- 6.82501e-06 prot_P49748 [extracellular] + pmet_FAOXC141C141OHm [mitochondria] => FADH2 [mitochondria] + 3-Hydroxy Tetradecenoyl-7 Coenzyme A [mitochondria]. Fatty Acid Beta Oxidation (C14:1->C14:1Oh), Mitochondrial (No1), encoded by ACADVL.
- 2.38368e-06 prot_P40939 [extracellular] + pmet_FAOXC141C141OHm [mitochondria] => FADH2 [mitochondria] + 3-Hydroxy Tetradecenoyl-7 Coenzyme A [mitochondria]. Fatty Acid Beta Oxidation (C14:1->C14:1Oh), Mitochondrial (No2), encoded by HADHA.
- 6.82501e-06 prot_P49748 [extracellular] + pmet_FAOXC142C122m [mitochondria] => acetyl-CoA [mitochondria] + FADH2 [mitochondria] + H+ [mitochondria] + NADH [mitochondria] + 3,6-Dodecadienoyl Coenzyme A [mitochondria]. Fatty Acid Beta Oxidation (C14:2->C12:2), Mitochondrial (No1), encoded by ACADVL.
- 2.38368e-06 prot_P40939 [extracellular] + pmet_FAOXC142C122m [mitochondria] => acetyl-CoA [mitochondria] + FADH2 [mitochondria] + H+ [mitochondria] + NADH [mitochondria] + 3,6-Dodecadienoyl Coenzyme A [mitochondria]. Fatty Acid Beta Oxidation (C14:2->C12:2), Mitochondrial (No2), encoded by HADHA.
- 1.87688e-05 prot_P55084 [extracellular] + pmet_FAOXC142C122m [mitochondria] => acetyl-CoA [mitochondria] + FADH2 [mitochondria] + H+ [mitochondria] + NADH [mitochondria] + 3,6-Dodecadienoyl Coenzyme A [mitochondria]. Fatty Acid Beta Oxidation (C14:2->C12:2), Mitochondrial (No3), encoded by HADHB.
- 1.87688e-05 prot_P09110 [extracellular] + pmet_FAOXC142C122x [peroxisome] => acetyl-CoA [peroxisome] + H+ [peroxisome] + H2O2 [peroxisome] + NADH [peroxisome] + 3,6-Dodecadienoyl Coenzyme A [peroxisome]. Fatty Acid Beta Oxidation (C14:2->C12:2), Peroxisomal (No1), encoded by ACAA1.
- 1.52877e-07 prot_Q08426 [extracellular] + pmet_FAOXC142C122x [peroxisome] => acetyl-CoA [peroxisome] + H+ [peroxisome] + H2O2 [peroxisome] + NADH [peroxisome] + 3,6-Dodecadienoyl Coenzyme A [peroxisome]. Fatty Acid Beta Oxidation (C14:2->C12:2), Peroxisomal (No2), encoded by EHHADH.
- 1.41723e-06 prot_P51659 [extracellular] + pmet_FAOXC142C122x [peroxisome] => acetyl-CoA [peroxisome] + H+ [peroxisome] + H2O2 [peroxisome] + NADH [peroxisome] + 3,6-Dodecadienoyl Coenzyme A [peroxisome]. Fatty Acid Beta Oxidation (C14:2->C12:2), Peroxisomal (No3), encoded by HSD17B4.
- 12.8601 prot_Q15067 [extracellular] + pmet_FAOXC142C122x [peroxisome] => acetyl-CoA [peroxisome] + H+ [peroxisome] + H2O2 [peroxisome] + NADH [peroxisome] + 3,6-Dodecadienoyl Coenzyme A [peroxisome]. Fatty Acid Beta Oxidation (C14:2->C12:2), Peroxisomal (No4), encoded by ACOX1.
- 6.82501e-06 prot_P49748 [extracellular] + pmet_FAOXC142C142OHm [mitochondria] => FADH2 [mitochondria] + 3-Hydroxy Trans5,8Tetradecadienoyl Coenzyme A [mitochondria]. Fatty Acid Beta Oxidation (C14:2->C14:2Oh), Mitochondrial (No1), encoded by ACADVL.
- 2.38368e-06 prot_P40939 [extracellular] + pmet_FAOXC142C142OHm [mitochondria] => FADH2 [mitochondria] + 3-Hydroxy Trans5,8Tetradecadienoyl Coenzyme A [mitochondria]. Fatty Acid Beta Oxidation (C14:2->C14:2Oh), Mitochondrial (No2), encoded by HADHA.
- 6.82501e-06 prot_P49748 [extracellular] + pmet_FAOXC143C123m [mitochondria] => acetyl-CoA [mitochondria] + FADH2 [mitochondria] + H+ [mitochondria] + NADH [mitochondria] + 3,6,9-Dodecatrienoyl Coenzyme A [mitochondria]. Fatty Acid Beta Oxidation (C14:3->C12:3), Mitochondrial (No1), encoded by ACADVL.
- 2.38368e-06 prot_P40939 [extracellular] + pmet_FAOXC143C123m [mitochondria] => acetyl-CoA [mitochondria] + FADH2 [mitochondria] + H+ [mitochondria] + NADH [mitochondria] + 3,6,9-Dodecatrienoyl Coenzyme A [mitochondria]. Fatty Acid Beta Oxidation (C14:3->C12:3), Mitochondrial (No2), encoded by HADHA.
- 1.87688e-05 prot_P55084 [extracellular] + pmet_FAOXC143C123m [mitochondria] => acetyl-CoA [mitochondria] + FADH2 [mitochondria] + H+ [mitochondria] + NADH [mitochondria] + 3,6,9-Dodecatrienoyl Coenzyme A [mitochondria]. Fatty Acid Beta Oxidation (C14:3->C12:3), Mitochondrial (No3), encoded by HADHB.
- 1.87688e-05 prot_P09110 [extracellular] + pmet_FAOXC143C123x [peroxisome] => acetyl-CoA [peroxisome] + H+ [peroxisome] + H2O2 [peroxisome] + NADH [peroxisome] + 3,6,9-Dodecatrienoyl Coenzyme A [peroxisome]. Fatty Acid Beta Oxidation (C14:3->C12:3), Peroxisomal (No1), encoded by ACAA1.
- 1.52877e-07 prot_Q08426 [extracellular] + pmet_FAOXC143C123x [peroxisome] => acetyl-CoA [peroxisome] + H+ [peroxisome] + H2O2 [peroxisome] + NADH [peroxisome] + 3,6,9-Dodecatrienoyl Coenzyme A [peroxisome]. Fatty Acid Beta Oxidation (C14:3->C12:3), Peroxisomal (No2), encoded by EHHADH.
- 1.41723e-06 prot_P51659 [extracellular] + pmet_FAOXC143C123x [peroxisome] => acetyl-CoA [peroxisome] + H+ [peroxisome] + H2O2 [peroxisome] + NADH [peroxisome] + 3,6,9-Dodecatrienoyl Coenzyme A [peroxisome]. Fatty Acid Beta Oxidation (C14:3->C12:3), Peroxisomal (No3), encoded by HSD17B4.
- 12.8601 prot_Q15067 [extracellular] + pmet_FAOXC143C123x [peroxisome] => acetyl-CoA [peroxisome] + H+ [peroxisome] + H2O2 [peroxisome] + NADH [peroxisome] + 3,6,9-Dodecatrienoyl Coenzyme A [peroxisome]. Fatty Acid Beta Oxidation (C14:3->C12:3), Peroxisomal (No4), encoded by ACOX1.
- 6.82501e-06 prot_P49748 [extracellular] + pmet_FAOXC14C12m [mitochondria] => acetyl-CoA [mitochondria] + FADH2 [mitochondria] + H+ [mitochondria] + lauroyl-CoA [mitochondria] + NADH [mitochondria]. Fatty Acid Beta Oxidation (C14->C12), Mitochondrial (No1), encoded by ACADVL.
- 2.38368e-06 prot_P40939 [extracellular] + pmet_FAOXC14C12m [mitochondria] => acetyl-CoA [mitochondria] + FADH2 [mitochondria] + H+ [mitochondria] + lauroyl-CoA [mitochondria] + NADH [mitochondria]. Fatty Acid Beta Oxidation (C14->C12), Mitochondrial (No2), encoded by HADHA.
- 1.87688e-05 prot_P55084 [extracellular] + pmet_FAOXC14C12m [mitochondria] => acetyl-CoA [mitochondria] + FADH2 [mitochondria] + H+ [mitochondria] + lauroyl-CoA [mitochondria] + NADH [mitochondria]. Fatty Acid Beta Oxidation (C14->C12), Mitochondrial (No3), encoded by HADHB.
- 1.87688e-05 prot_P09110 [extracellular] + pmet_FAOXC14C12x [peroxisome] => acetyl-CoA [peroxisome] + H+ [peroxisome] + H2O2 [peroxisome] + lauroyl-CoA [peroxisome] + NADH [peroxisome]. Fatty Acid Beta Oxidation (C14->C12), Peroxisomal (No1), encoded by ACAA1.
- 1.52877e-07 prot_Q08426 [extracellular] + pmet_FAOXC14C12x [peroxisome] => acetyl-CoA [peroxisome] + H+ [peroxisome] + H2O2 [peroxisome] + lauroyl-CoA [peroxisome] + NADH [peroxisome]. Fatty Acid Beta Oxidation (C14->C12), Peroxisomal (No2), encoded by EHHADH.
- 1.41723e-06 prot_P51659 [extracellular] + pmet_FAOXC14C12x [peroxisome] => acetyl-CoA [peroxisome] + H+ [peroxisome] + H2O2 [peroxisome] + lauroyl-CoA [peroxisome] + NADH [peroxisome]. Fatty Acid Beta Oxidation (C14->C12), Peroxisomal (No3), encoded by HSD17B4.
- 12.8601 prot_Q15067 [extracellular] + pmet_FAOXC14C12x [peroxisome] => acetyl-CoA [peroxisome] + H+ [peroxisome] + H2O2 [peroxisome] + lauroyl-CoA [peroxisome] + NADH [peroxisome]. Fatty Acid Beta Oxidation (C14->C12), Peroxisomal (No4), encoded by ACOX1.
- 6.82501e-06 prot_P49748 [extracellular] + pmet_FAOXC14C14OHm [mitochondria] => (S)-3-hydroxytetradecanoyl-CoA [mitochondria] + FADH2 [mitochondria]. Fatty Acid Beta Oxidation (C14->C14Oh), Mitochondrial (No1), encoded by ACADVL.
- 2.38368e-06 prot_P40939 [extracellular] + pmet_FAOXC14C14OHm [mitochondria] => (S)-3-hydroxytetradecanoyl-CoA [mitochondria] + FADH2 [mitochondria]. Fatty Acid Beta Oxidation (C14->C14Oh), Mitochondrial (No2), encoded by HADHA.
- 1.87688e-05 prot_P09110 [extracellular] + pmet_FAOXC14DCC12DCx [peroxisome] => acetyl-CoA [peroxisome] + H+ [peroxisome] + H2O2 [peroxisome] + NADH [peroxisome] + Dodecanedioyl Coenzyme A [peroxisome]. Fatty Acid Beta Oxidation (C14Dc->C12Dc), Peroxisomal (No1), encoded by ACAA1.
- 1.52877e-07 prot_Q08426 [extracellular] + pmet_FAOXC14DCC12DCx [peroxisome] => acetyl-CoA [peroxisome] + H+ [peroxisome] + H2O2 [peroxisome] + NADH [peroxisome] + Dodecanedioyl Coenzyme A [peroxisome]. Fatty Acid Beta Oxidation (C14Dc->C12Dc), Peroxisomal (No2), encoded by EHHADH.
- 1.41723e-06 prot_P51659 [extracellular] + pmet_FAOXC14DCC12DCx [peroxisome] => acetyl-CoA [peroxisome] + H+ [peroxisome] + H2O2 [peroxisome] + NADH [peroxisome] + Dodecanedioyl Coenzyme A [peroxisome]. Fatty Acid Beta Oxidation (C14Dc->C12Dc), Peroxisomal (No3), encoded by HSD17B4.
- 12.8601 prot_Q15067 [extracellular] + pmet_FAOXC14DCC12DCx [peroxisome] => acetyl-CoA [peroxisome] + H+ [peroxisome] + H2O2 [peroxisome] + NADH [peroxisome] + Dodecanedioyl Coenzyme A [peroxisome]. Fatty Acid Beta Oxidation (C14Dc->C12Dc), Peroxisomal (No4), encoded by ACOX1.
- 1.87688e-05 prot_P09110 [extracellular] + pmet_FAOXC15BRC13BRx [peroxisome] => 4,8,12-trimethyltridecanoyl-CoA [peroxisome] + H+ [peroxisome] + H2O2 [peroxisome] + NADH [peroxisome] + propanoyl-CoA [peroxisome]. Fatty Acid Beta Oxidation (C15Br->C13Br), Peroxisomal (No1), encoded by ACAA1.
- 12.8601 prot_O15254 [extracellular] + pmet_FAOXC15BRC13BRx [peroxisome] => 4,8,12-trimethyltridecanoyl-CoA [peroxisome] + H+ [peroxisome] + H2O2 [peroxisome] + NADH [peroxisome] + propanoyl-CoA [peroxisome]. Fatty Acid Beta Oxidation (C15Br->C13Br), Peroxisomal (No2), encoded by ACOX3.
- 1.52877e-07 prot_Q08426 [extracellular] + pmet_FAOXC15BRC13BRx [peroxisome] => 4,8,12-trimethyltridecanoyl-CoA [peroxisome] + H+ [peroxisome] + H2O2 [peroxisome] + NADH [peroxisome] + propanoyl-CoA [peroxisome]. Fatty Acid Beta Oxidation (C15Br->C13Br), Peroxisomal (No3), encoded by EHHADH.
- 1.41723e-06 prot_P51659 [extracellular] + pmet_FAOXC15BRC13BRx [peroxisome] => 4,8,12-trimethyltridecanoyl-CoA [peroxisome] + H+ [peroxisome] + H2O2 [peroxisome] + NADH [peroxisome] + propanoyl-CoA [peroxisome]. Fatty Acid Beta Oxidation (C15Br->C13Br), Peroxisomal (No4), encoded by HSD17B4.
- 6.82501e-06 prot_P49748 [extracellular] + pmet_FAOXC15C13m [mitochondria] => acetyl-CoA [mitochondria] + FADH2 [mitochondria] + H+ [mitochondria] + NADH [mitochondria] + Tridecanoyl Coenzyme A [mitochondria]. Fatty Acid Beta Oxidation (C15->C13), Mitochondrial (No1), encoded by ACADVL.
- 2.38368e-06 prot_P40939 [extracellular] + pmet_FAOXC15C13m [mitochondria] => acetyl-CoA [mitochondria] + FADH2 [mitochondria] + H+ [mitochondria] + NADH [mitochondria] + Tridecanoyl Coenzyme A [mitochondria]. Fatty Acid Beta Oxidation (C15->C13), Mitochondrial (No2), encoded by HADHA.
- 1.87688e-05 prot_P55084 [extracellular] + pmet_FAOXC15C13m [mitochondria] => acetyl-CoA [mitochondria] + FADH2 [mitochondria] + H+ [mitochondria] + NADH [mitochondria] + Tridecanoyl Coenzyme A [mitochondria]. Fatty Acid Beta Oxidation (C15->C13), Mitochondrial (No3), encoded by HADHB.
- 7.48727e-05 prot_P51648 [extracellular] + pmet_FAOXC15NADPx [peroxisome] => formyl-CoA [peroxisome] + 2 H+ [peroxisome] + NADPH [peroxisome] + pristanic acid [peroxisome]. Fatty Acid Alpha Oxidation (2-Hydroxyphytanoyl Coenzyme A) (NADP), Peroxisomal (No1), encoded by ALDH3A2.
- 2.05761e-06 prot_Q9UJ83 [extracellular] + pmet_FAOXC15NADPx [peroxisome] => formyl-CoA [peroxisome] + 2 H+ [peroxisome] + NADPH [peroxisome] + pristanic acid [peroxisome]. Fatty Acid Alpha Oxidation (2-Hydroxyphytanoyl Coenzyme A) (NADP), Peroxisomal (No2), encoded by HACL1.
- 7.93651e-05 prot_P51648 [extracellular] + pmet_FAOXC15NADx [peroxisome] => formyl-CoA [peroxisome] + 2 H+ [peroxisome] + NADH [peroxisome] + pristanic acid [peroxisome]. Fatty Acid Alpha Oxidation (2-Hydroxyphytanoyl Coenzyme A) (NAD), Peroxisomal (No1), encoded by ALDH3A2.
- 2.05761e-06 prot_Q9UJ83 [extracellular] + pmet_FAOXC15NADx [peroxisome] => formyl-CoA [peroxisome] + 2 H+ [peroxisome] + NADH [peroxisome] + pristanic acid [peroxisome]. Fatty Acid Alpha Oxidation (2-Hydroxyphytanoyl Coenzyme A) (NAD), Peroxisomal (No2), encoded by HACL1.
- 6.82501e-06 prot_P49748 [extracellular] + pmet_FAOXC161C141m [mitochondria] => acetyl-CoA [mitochondria] + FADH2 [mitochondria] + H+ [mitochondria] + NADH [mitochondria] + 7-Tetradecenoyl Coenzyme A [mitochondria]. Fatty Acid Beta Oxidation (C16:1->C14:1), Mitochondrial (No1), encoded by ACADVL.
- 2.38368e-06 prot_P40939 [extracellular] + pmet_FAOXC161C141m [mitochondria] => acetyl-CoA [mitochondria] + FADH2 [mitochondria] + H+ [mitochondria] + NADH [mitochondria] + 7-Tetradecenoyl Coenzyme A [mitochondria]. Fatty Acid Beta Oxidation (C16:1->C14:1), Mitochondrial (No2), encoded by HADHA.
- 1.87688e-05 prot_P55084 [extracellular] + pmet_FAOXC161C141m [mitochondria] => acetyl-CoA [mitochondria] + FADH2 [mitochondria] + H+ [mitochondria] + NADH [mitochondria] + 7-Tetradecenoyl Coenzyme A [mitochondria]. Fatty Acid Beta Oxidation (C16:1->C14:1), Mitochondrial (No3), encoded by HADHB.
- 1.87688e-05 prot_P09110 [extracellular] + pmet_FAOXC161C141x [peroxisome] => acetyl-CoA [peroxisome] + H+ [peroxisome] + H2O2 [peroxisome] + NADH [peroxisome] + 5-Tetradecenoyl Coenzyme A [peroxisome]. Fatty Acid Beta Xoidation (C16:1->C14:1), Peroxisomal (No1), encoded by ACAA1.
- 1.52877e-07 prot_Q08426 [extracellular] + pmet_FAOXC161C141x [peroxisome] => acetyl-CoA [peroxisome] + H+ [peroxisome] + H2O2 [peroxisome] + NADH [peroxisome] + 5-Tetradecenoyl Coenzyme A [peroxisome]. Fatty Acid Beta Xoidation (C16:1->C14:1), Peroxisomal (No2), encoded by EHHADH.
- 1.41723e-06 prot_P51659 [extracellular] + pmet_FAOXC161C141x [peroxisome] => acetyl-CoA [peroxisome] + H+ [peroxisome] + H2O2 [peroxisome] + NADH [peroxisome] + 5-Tetradecenoyl Coenzyme A [peroxisome]. Fatty Acid Beta Xoidation (C16:1->C14:1), Peroxisomal (No3), encoded by HSD17B4.
- 12.8601 prot_Q15067 [extracellular] + pmet_FAOXC161C141x [peroxisome] => acetyl-CoA [peroxisome] + H+ [peroxisome] + H2O2 [peroxisome] + NADH [peroxisome] + 5-Tetradecenoyl Coenzyme A [peroxisome]. Fatty Acid Beta Xoidation (C16:1->C14:1), Peroxisomal (No4), encoded by ACOX1.
- 6.82501e-06 prot_P49748 [extracellular] + pmet_FAOXC161C161OHm [mitochondria] => FADH2 [mitochondria] + 3-Hydroxyhexadecenoyl Coenzyme A [mitochondria]. Production of 3-Hydroxyhexadecenoylcoa (No1), encoded by ACADVL.
- 2.38368e-06 prot_P40939 [extracellular] + pmet_FAOXC161C161OHm [mitochondria] => FADH2 [mitochondria] + 3-Hydroxyhexadecenoyl Coenzyme A [mitochondria]. Production of 3-Hydroxyhexadecenoylcoa (No2), encoded by HADHA.
- 6.82501e-06 prot_P49748 [extracellular] + pmet_FAOXC162C142m [mitochondria] => acetyl-CoA [mitochondria] + FADH2 [mitochondria] + H+ [mitochondria] + NADH [mitochondria] + 5,8-Tetradecadienoyl Coenzyme A [mitochondria]. Fatty Acid Beta Oxidation (C16:2->C14:2), Mitochondrial (No1), encoded by ACADVL.
- 2.38368e-06 prot_P40939 [extracellular] + pmet_FAOXC162C142m [mitochondria] => acetyl-CoA [mitochondria] + FADH2 [mitochondria] + H+ [mitochondria] + NADH [mitochondria] + 5,8-Tetradecadienoyl Coenzyme A [mitochondria]. Fatty Acid Beta Oxidation (C16:2->C14:2), Mitochondrial (No2), encoded by HADHA.
- 1.87688e-05 prot_P55084 [extracellular] + pmet_FAOXC162C142m [mitochondria] => acetyl-CoA [mitochondria] + FADH2 [mitochondria] + H+ [mitochondria] + NADH [mitochondria] + 5,8-Tetradecadienoyl Coenzyme A [mitochondria]. Fatty Acid Beta Oxidation (C16:2->C14:2), Mitochondrial (No3), encoded by HADHB.
- 6.82501e-06 prot_P49748 [extracellular] + pmet_FAOXC162C162OHm [mitochondria] => FADH2 [mitochondria] + 3-Hydroxy Trans7,10-Hexadecadienoyl Coenzyme A [mitochondria]. Fatty Acid Beta Oxidation (C16:2->C16:2Oh), Mitochondrial (No1), encoded by ACADVL.
- 2.38368e-06 prot_P40939 [extracellular] + pmet_FAOXC162C162OHm [mitochondria] => FADH2 [mitochondria] + 3-Hydroxy Trans7,10-Hexadecadienoyl Coenzyme A [mitochondria]. Fatty Acid Beta Oxidation (C16:2->C16:2Oh), Mitochondrial (No2), encoded by HADHA.
- 1.87688e-05 prot_P09110 [extracellular] + pmet_FAOXC163C142x [peroxisome] => acetyl-CoA [peroxisome] + H+ [peroxisome] + NADH [peroxisome] + 5,8-Tetradecadienoyl Coenzyme A [peroxisome]. Fatty Acid Beta Oxidation (C16:3->C14:2), Peroxisomal (No1), encoded by ACAA1.
- 1.52877e-07 prot_Q08426 [extracellular] + pmet_FAOXC163C142x [peroxisome] => acetyl-CoA [peroxisome] + H+ [peroxisome] + NADH [peroxisome] + 5,8-Tetradecadienoyl Coenzyme A [peroxisome]. Fatty Acid Beta Oxidation (C16:3->C14:2), Peroxisomal (No2), encoded by EHHADH.
- 1.41723e-06 prot_P51659 [extracellular] + pmet_FAOXC163C142x [peroxisome] => acetyl-CoA [peroxisome] + H+ [peroxisome] + NADH [peroxisome] + 5,8-Tetradecadienoyl Coenzyme A [peroxisome]. Fatty Acid Beta Oxidation (C16:3->C14:2), Peroxisomal (No3), encoded by HSD17B4.
- 6.82501e-06 prot_P49748 [extracellular] + pmet_FAOXC163C143m [mitochondria] => acetyl-CoA [mitochondria] + FADH2 [mitochondria] + H+ [mitochondria] + NADH [mitochondria] + 5,8,11-Tetradecatrienoyl Coenzyme A [mitochondria]. Fatty Acid Beta Oxidation (C16:3->C14:3), Mitochondrial (No1), encoded by ACADVL.
- 2.38368e-06 prot_P40939 [extracellular] + pmet_FAOXC163C143m [mitochondria] => acetyl-CoA [mitochondria] + FADH2 [mitochondria] + H+ [mitochondria] + NADH [mitochondria] + 5,8,11-Tetradecatrienoyl Coenzyme A [mitochondria]. Fatty Acid Beta Oxidation (C16:3->C14:3), Mitochondrial (No2), encoded by HADHA.
- 1.87688e-05 prot_P55084 [extracellular] + pmet_FAOXC163C143m [mitochondria] => acetyl-CoA [mitochondria] + FADH2 [mitochondria] + H+ [mitochondria] + NADH [mitochondria] + 5,8,11-Tetradecatrienoyl Coenzyme A [mitochondria]. Fatty Acid Beta Oxidation (C16:3->C14:3), Mitochondrial (No3), encoded by HADHB.
- 2.38368e-06 prot_P40939 [extracellular] + pmet_FAOXC163GC142m [mitochondria] => acetyl-CoA [mitochondria] + H+ [mitochondria] + NADH [mitochondria] + 5,8-Tetradecadienoyl Coenzyme A [mitochondria]. Fatty Acid Beta Oxidation (C16:3->C14:2), Mitochondrial (No1), encoded by HADHA.
- 1.87688e-05 prot_P55084 [extracellular] + pmet_FAOXC163GC142m [mitochondria] => acetyl-CoA [mitochondria] + H+ [mitochondria] + NADH [mitochondria] + 5,8-Tetradecadienoyl Coenzyme A [mitochondria]. Fatty Acid Beta Oxidation (C16:3->C14:2), Mitochondrial (No2), encoded by HADHB.
- 1.52877e-07 prot_Q08426 [extracellular] + pmet_FAOXC163x [peroxisome] => 2,7,10-Hexadecatrienoyl Coenzyme A [peroxisome]. Isomerization (C16:3), Peroxisomal (No1), encoded by EHHADH.
- 1.0175e-05 prot_O75521 [extracellular] + pmet_FAOXC163x [peroxisome] => 2,7,10-Hexadecatrienoyl Coenzyme A [peroxisome]. Isomerization (C16:3), Peroxisomal (No2), encoded by ECI2.
- 2.38368e-06 prot_P40939 [extracellular] + pmet_FAOXC164C143m [mitochondria] => acetyl-CoA [mitochondria] + H+ [mitochondria] + NADH [mitochondria] + 5,8,11-Tetradecatrienoyl Coenzyme A [mitochondria]. Fatty Acid Beta Oxidation (C16:4->C14:3), Mitochondrial (No1), encoded by HADHA.
- 1.87688e-05 prot_P55084 [extracellular] + pmet_FAOXC164C143m [mitochondria] => acetyl-CoA [mitochondria] + H+ [mitochondria] + NADH [mitochondria] + 5,8,11-Tetradecatrienoyl Coenzyme A [mitochondria]. Fatty Acid Beta Oxidation (C16:4->C14:3), Mitochondrial (No2), encoded by HADHB.
- 1.87688e-05 prot_P09110 [extracellular] + pmet_FAOXC164C143x [peroxisome] => acetyl-CoA [peroxisome] + H+ [peroxisome] + NADH [peroxisome] + 5,8,11-Tetradecatrienoyl Coenzyme A [peroxisome]. Fatty Acid Beta Oxidation (C16:4->C14:3), Peroxisomal (No1), encoded by ACAA1.
- 1.52877e-07 prot_Q08426 [extracellular] + pmet_FAOXC164C143x [peroxisome] => acetyl-CoA [peroxisome] + H+ [peroxisome] + NADH [peroxisome] + 5,8,11-Tetradecatrienoyl Coenzyme A [peroxisome]. Fatty Acid Beta Oxidation (C16:4->C14:3), Peroxisomal (No2), encoded by EHHADH.
- 1.41723e-06 prot_P51659 [extracellular] + pmet_FAOXC164C143x [peroxisome] => acetyl-CoA [peroxisome] + H+ [peroxisome] + NADH [peroxisome] + 5,8,11-Tetradecatrienoyl Coenzyme A [peroxisome]. Fatty Acid Beta Oxidation (C16:4->C14:3), Peroxisomal (No3), encoded by HSD17B4.
- 1.52877e-07 prot_Q08426 [extracellular] + pmet_FAOXC164x [peroxisome] => 2,7,10,13-Hexadecatetraenoyl Coenzyme A [peroxisome]. Isomerization (C16:4), Peroxisomal (No1), encoded by EHHADH.
- 1.0175e-05 prot_O75521 [extracellular] + pmet_FAOXC164x [peroxisome] => 2,7,10,13-Hexadecatetraenoyl Coenzyme A [peroxisome]. Isomerization (C16:4), Peroxisomal (No2), encoded by ECI2.
- 0.000128008 prot_P49748 [extracellular] + pmet_FAOXC16C14m [mitochondria] => acetyl-CoA [mitochondria] + FADH2 [mitochondria] + H+ [mitochondria] + myristoyl-CoA [mitochondria] + NADH [mitochondria]. Fatty Acid Beta Oxidation (C16->C14), Mitochondrial (No1), encoded by ACADVL.
- 2.38368e-06 prot_P40939 [extracellular] + pmet_FAOXC16C14m [mitochondria] => acetyl-CoA [mitochondria] + FADH2 [mitochondria] + H+ [mitochondria] + myristoyl-CoA [mitochondria] + NADH [mitochondria]. Fatty Acid Beta Oxidation (C16->C14), Mitochondrial (No2), encoded by HADHA.
- 1.87688e-05 prot_P55084 [extracellular] + pmet_FAOXC16C14m [mitochondria] => acetyl-CoA [mitochondria] + FADH2 [mitochondria] + H+ [mitochondria] + myristoyl-CoA [mitochondria] + NADH [mitochondria]. Fatty Acid Beta Oxidation (C16->C14), Mitochondrial (No3), encoded by HADHB.
- 1.87688e-05 prot_P09110 [extracellular] + pmet_FAOXC16C14x [peroxisome] => acetyl-CoA [peroxisome] + H+ [peroxisome] + H2O2 [peroxisome] + myristoyl-CoA [peroxisome] + NADH [peroxisome]. Fatty Acid Beta Oxidation (C16->C14), Peroxisomal (No1), encoded by ACAA1.
- 1.52877e-07 prot_Q08426 [extracellular] + pmet_FAOXC16C14x [peroxisome] => acetyl-CoA [peroxisome] + H+ [peroxisome] + H2O2 [peroxisome] + myristoyl-CoA [peroxisome] + NADH [peroxisome]. Fatty Acid Beta Oxidation (C16->C14), Peroxisomal (No2), encoded by EHHADH.
- 1.41723e-06 prot_P51659 [extracellular] + pmet_FAOXC16C14x [peroxisome] => acetyl-CoA [peroxisome] + H+ [peroxisome] + H2O2 [peroxisome] + myristoyl-CoA [peroxisome] + NADH [peroxisome]. Fatty Acid Beta Oxidation (C16->C14), Peroxisomal (No3), encoded by HSD17B4.
- 3.56125e-06 prot_Q15067 [extracellular] + pmet_FAOXC16C14x [peroxisome] => acetyl-CoA [peroxisome] + H+ [peroxisome] + H2O2 [peroxisome] + myristoyl-CoA [peroxisome] + NADH [peroxisome]. Fatty Acid Beta Oxidation (C16->C14), Peroxisomal (No4), encoded by ACOX1.
- 0.000128008 prot_P49748 [extracellular] + pmet_FAOXC16C16OHm [mitochondria] => FADH2 [mitochondria] + 3-Hydroxyhexadecanoyl Coenzyme A [mitochondria]. Fatty Acid Beta Oxidation (C16->C16Oh), Mitochondrial (No1), encoded by ACADVL.
- 2.38368e-06 prot_P40939 [extracellular] + pmet_FAOXC16C16OHm [mitochondria] => FADH2 [mitochondria] + 3-Hydroxyhexadecanoyl Coenzyme A [mitochondria]. Fatty Acid Beta Oxidation (C16->C16Oh), Mitochondrial (No2), encoded by HADHA.
- 1.87688e-05 prot_P09110 [extracellular] + pmet_FAOXC16DCC14DCx [peroxisome] => acetyl-CoA [peroxisome] + H+ [peroxisome] + H2O2 [peroxisome] + NADH [peroxisome] + Tetradecanedioyl Coenzyme A [peroxisome]. Fatty Acid Beta Oxidation (C16Dc->C14Dc), Peroxisomal (No1), encoded by ACAA1.
- 1.52877e-07 prot_Q08426 [extracellular] + pmet_FAOXC16DCC14DCx [peroxisome] => acetyl-CoA [peroxisome] + H+ [peroxisome] + H2O2 [peroxisome] + NADH [peroxisome] + Tetradecanedioyl Coenzyme A [peroxisome]. Fatty Acid Beta Oxidation (C16Dc->C14Dc), Peroxisomal (No2), encoded by EHHADH.
- 1.41723e-06 prot_P51659 [extracellular] + pmet_FAOXC16DCC14DCx [peroxisome] => acetyl-CoA [peroxisome] + H+ [peroxisome] + H2O2 [peroxisome] + NADH [peroxisome] + Tetradecanedioyl Coenzyme A [peroxisome]. Fatty Acid Beta Oxidation (C16Dc->C14Dc), Peroxisomal (No3), encoded by HSD17B4.
- 12.8601 prot_Q15067 [extracellular] + pmet_FAOXC16DCC14DCx [peroxisome] => acetyl-CoA [peroxisome] + H+ [peroxisome] + H2O2 [peroxisome] + NADH [peroxisome] + Tetradecanedioyl Coenzyme A [peroxisome]. Fatty Acid Beta Oxidation (C16Dc->C14Dc), Peroxisomal (No4), encoded by ACOX1.
- 0.000606502 prot_P78329 [extracellular] + pmet_FAOXC16OHC16r [endoplasmic reticulum] => H2O [endoplasmic reticulum] + NADP+ [endoplasmic reticulum] + 16-hydroxyhexadecanoic acid [endoplasmic reticulum]. Fatty Acid Omega Oxidation (C16->W-Ohc16), Endoplasmatic Reticulum (No1), encoded by CYP4F2.
- 9.10747e-06 prot_Q08477 [extracellular] + pmet_FAOXC16OHC16r [endoplasmic reticulum] => H2O [endoplasmic reticulum] + NADP+ [endoplasmic reticulum] + 16-hydroxyhexadecanoic acid [endoplasmic reticulum]. Fatty Acid Omega Oxidation (C16->W-Ohc16), Endoplasmatic Reticulum (No2), encoded by CYP4F3.
- 6.82501e-06 prot_P49748 [extracellular] + pmet_FAOXC17C15m [mitochondria] => acetyl-CoA [mitochondria] + FADH2 [mitochondria] + H+ [mitochondria] + NADH [mitochondria] + pentadecanoyl-CoA [mitochondria]. Fatty Acid Beta Oxidation (C17->C15), Mitochondrial (No1), encoded by ACADVL.
- 2.38368e-06 prot_P40939 [extracellular] + pmet_FAOXC17C15m [mitochondria] => acetyl-CoA [mitochondria] + FADH2 [mitochondria] + H+ [mitochondria] + NADH [mitochondria] + pentadecanoyl-CoA [mitochondria]. Fatty Acid Beta Oxidation (C17->C15), Mitochondrial (No2), encoded by HADHA.
- 1.87688e-05 prot_P55084 [extracellular] + pmet_FAOXC17C15m [mitochondria] => acetyl-CoA [mitochondria] + FADH2 [mitochondria] + H+ [mitochondria] + NADH [mitochondria] + pentadecanoyl-CoA [mitochondria]. Fatty Acid Beta Oxidation (C17->C15), Mitochondrial (No3), encoded by HADHB.
- 6.82501e-06 prot_P49748 [extracellular] + pmet_FAOXC181C161m [mitochondria] => acetyl-CoA [mitochondria] + FADH2 [mitochondria] + H+ [mitochondria] + NADH [mitochondria] + palmitoleoyl-CoA [mitochondria]. Fatty Acid Beta Oxidation (C18:1->C16:1), Mitochondrial (No1), encoded by ACADVL.
- 2.38368e-06 prot_P40939 [extracellular] + pmet_FAOXC181C161m [mitochondria] => acetyl-CoA [mitochondria] + FADH2 [mitochondria] + H+ [mitochondria] + NADH [mitochondria] + palmitoleoyl-CoA [mitochondria]. Fatty Acid Beta Oxidation (C18:1->C16:1), Mitochondrial (No2), encoded by HADHA.
- 1.87688e-05 prot_P55084 [extracellular] + pmet_FAOXC181C161m [mitochondria] => acetyl-CoA [mitochondria] + FADH2 [mitochondria] + H+ [mitochondria] + NADH [mitochondria] + palmitoleoyl-CoA [mitochondria]. Fatty Acid Beta Oxidation (C18:1->C16:1), Mitochondrial (No3), encoded by HADHB.
- 1.87688e-05 prot_P09110 [extracellular] + pmet_FAOXC181C161x [peroxisome] => acetyl-CoA [peroxisome] + H+ [peroxisome] + H2O2 [peroxisome] + NADH [peroxisome] + 7-Hexadecenoyl Coenzyme A [peroxisome]. Fatty Acid Beta Xoidation (C18:1->C16:1), Peroxisomal (No1), encoded by ACAA1.
- 1.52877e-07 prot_Q08426 [extracellular] + pmet_FAOXC181C161x [peroxisome] => acetyl-CoA [peroxisome] + H+ [peroxisome] + H2O2 [peroxisome] + NADH [peroxisome] + 7-Hexadecenoyl Coenzyme A [peroxisome]. Fatty Acid Beta Xoidation (C18:1->C16:1), Peroxisomal (No2), encoded by EHHADH.
- 1.41723e-06 prot_P51659 [extracellular] + pmet_FAOXC181C161x [peroxisome] => acetyl-CoA [peroxisome] + H+ [peroxisome] + H2O2 [peroxisome] + NADH [peroxisome] + 7-Hexadecenoyl Coenzyme A [peroxisome]. Fatty Acid Beta Xoidation (C18:1->C16:1), Peroxisomal (No3), encoded by HSD17B4.
- 12.8601 prot_Q15067 [extracellular] + pmet_FAOXC181C161x [peroxisome] => acetyl-CoA [peroxisome] + H+ [peroxisome] + H2O2 [peroxisome] + NADH [peroxisome] + 7-Hexadecenoyl Coenzyme A [peroxisome]. Fatty Acid Beta Xoidation (C18:1->C16:1), Peroxisomal (No4), encoded by ACOX1.
- 6.82501e-06 prot_P49748 [extracellular] + pmet_FAOXC181C181OHm [mitochondria] => FADH2 [mitochondria] + 3-Hydroxyoctadecenoyl Coenzyme A [mitochondria]. Fatty Acid Beta Oxidation (C18:1->C18:1Oh), Mitochondrial (No1), encoded by ACADVL.